One subsystem of 1916227.0 (lanl/friendlyNets), a genome-scale metabolic model of Candidatus Gastranaerophilales bacterium HUM_14: 3 reactions and 4 genes.
The model file names no subsystems; reactions are grouped by the subsystem or pathway that their identifiers have in BiGG, VMH, KEGG or MetaCyc, so a group may be only a fragment of its pathway.

1. Acetyl-CoA:formate C-acetyltransferase, EC 2.3.1.54
   Acetyl-CoA + Formate → CoA + Pyruvate  (cytosol)
   Genes: DAB08857.1 or DAB08856.1

2. ATP:pyruvate,phosphate phosphotransferase, EC 2.7.9.1
   ATP + Phosphate + Pyruvate → PPi + AMP + Phosphoenolpyruvate + 2 H+  (cytosol)
   Genes: DAB08552.1

3. (R)-S-Lactoylglutathione methylglyoxal-lyase (isomerizing), EC 4.4.1.5
   (R)-S-Lactoylglutathione ⇌ GSH + 2-Oxopropanal  (cytosol)
   Genes: DAB08989.1

Subsystem: Pyruvate metabolism